PstKB (ampinzonv/PstKB): fatty acid salvage
Organism: an organism or community that the file does not name
3 reactions.
The model file names no subsystems; reactions are grouped by the subsystem or pathway that their identifiers have in BiGG, VMH, KEGG or MetaCyc, so a group may be only a fragment of its pathway.

1. fatty-acid--CoA ligase (decanoate), peroxisomal (rxn09453_d0), EC 6.2.1.3
   ATP + CoA + Decanoate => PPi + H+ + AMP + Decanoyl-CoA  (d0)

2. fatty-acid--CoA ligase (decanoate), peroxisomal (rxn09453_r0), EC 6.2.1.3
   ATP + CoA + Decanoate => PPi + AMP + H+ + Decanoyl-CoA  (r0)

3. fatty-acid--CoA ligase (decanoate), peroxisomal (rxn09453_x0), EC 6.2.1.3
   ATP + CoA + Decanoate => H+ + PPi + AMP + Decanoyl-CoA  (compartment x0)